Transport, extracellular in Mus musculus (part 2 of 34)
Subsystem of Mus musculus (SchroederLabWSU/ecMMU1868-TPS), a genome-scale metabolic model of Mus musculus. It holds 6163 reactions and 291 genes.

reaction | equation | compartment | EC | gene rule | PMID
r1669: Y+LAT2 Utilized transport | L-Arginine [extracellular] + L-Citrulline [cytoplasm] => L-Arginine [cytoplasm] + L-Citrulline [extracellular] | several | - | Slc7a6 | -
LEUyLAThtc_EXP_2: Transport of Leucine by y+LAT1 or y+LAT2 with co-transporter of h in small intestine and kidney | L-Arginine [cytoplasm] + H+ [extracellular] + L-Leucine [extracellular] => L-Arginine [extracellular] + H+ [cytoplasm] + L-Leucine [cytoplasm] | several | - | Slc7a7 and Slc3a2 | -
r2008: Amino Acid-Polyamine-Organocation (APC) TCDB:2.A.3.8.15 | L-Arginine [extracellular] + Glycine [cytoplasm] => L-Arginine [cytoplasm] + Glycine [extracellular] | several | - | Slc7a9 | -
METyLATthc_EXP_1: Transport of Methionine by y+LAT1 or y+LAT2 with co-transporter of h in small intestine and kidney | L-Arginine [cytoplasm] + H+ [extracellular] + L-Methionine [extracellular] => L-Arginine [extracellular] + H+ [cytoplasm] + L-Methionine [cytoplasm] | several | - | Slc3a2 and Slc7a6 | -
r2010: Amino Acid-Polyamine-Organocation (APC) TCDB:2.A.3.8.15 | L-Arginine [extracellular] + L-Glutamine [cytoplasm] => L-Arginine [cytoplasm] + L-Glutamine [extracellular] | several | - | Slc7a9 | -
METyLATthc_EXP_2: Transport of Methionine by y+LAT1 or y+LAT2 with co-transporter of h in small intestine and kidney | L-Arginine [cytoplasm] + H+ [extracellular] + L-Methionine [extracellular] => L-Arginine [extracellular] + H+ [cytoplasm] + L-Methionine [cytoplasm] | several | - | Slc7a7 and Slc3a2 | -
r2011: Amino Acid-Polyamine-Organocation (APC) TCDB:2.A.3.8.15 | L-Arginine [extracellular] + L-Serine [cytoplasm] => L-Arginine [cytoplasm] + L-Serine [extracellular] | several | - | Slc7a9 | -
PHEyLATthc_EXP_1: Transport of Phenylalanine by y+LAT1 or y+LAT2 with co-transporter of h in small intestine and kidney | L-Arginine [cytoplasm] + H+ [extracellular] + L-Phenylalanine [extracellular] => L-Arginine [extracellular] + H+ [cytoplasm] + L-Phenylalanine [cytoplasm] | several | - | Slc3a2 and Slc7a6 | -
r2012: Amino Acid-Polyamine-Organocation (APC) TCDB:2.A.3.8.15 | L-Arginine [extracellular] + L-Methionine [cytoplasm] => L-Arginine [cytoplasm] + L-Methionine [extracellular] | several | - | Slc7a9 | -
PHEyLATthc_EXP_2: Transport of Phenylalanine by y+LAT1 or y+LAT2 with co-transporter of h in small intestine and kidney | L-Arginine [cytoplasm] + H+ [extracellular] + L-Phenylalanine [extracellular] => L-Arginine [extracellular] + H+ [cytoplasm] + L-Phenylalanine [cytoplasm] | several | - | Slc7a7 and Slc3a2 | -
r2013: Amino Acid-Polyamine-Organocation (APC) TCDB:2.A.3.8.15 | L-Arginine [extracellular] + L-Tryptophan [cytoplasm] => L-Arginine [cytoplasm] + L-Tryptophan [extracellular] | several | - | Slc7a9 | -
r1668_REV: Y+LAT2 Utilized transport (reversible) | L-Arginine [cytoplasm] + L-Histidine [extracellular] => L-Arginine [extracellular] + L-Histidine [cytoplasm] | several | - | Slc7a6 | -
r2014: Amino Acid-Polyamine-Organocation (APC) TCDB:2.A.3.8.15 | L-Arginine [extracellular] + L-Phenylalanine [cytoplasm] => L-Arginine [cytoplasm] + L-Phenylalanine [extracellular] | several | - | Slc7a9 | -
r1669_REV: Y+LAT2 Utilized transport (reversible) | L-Arginine [cytoplasm] + L-Citrulline [extracellular] => L-Arginine [extracellular] + L-Citrulline [cytoplasm] | several | - | Slc7a6 | -
r2015: Amino Acid-Polyamine-Organocation (APC) TCDB:2.A.3.8.15 | L-Arginine [extracellular] + L-Tyrosine [cytoplasm] => L-Arginine [cytoplasm] + L-Tyrosine [extracellular] | several | - | Slc7a9 | -
r1913: Y+LAT2 Utilized transport | L-Arginine [cytoplasm] + Glycine [extracellular] + Sodium [extracellular] => L-Arginine [extracellular] + Glycine [cytoplasm] + Sodium [cytoplasm] | several | - | Slc7a6 | -
r2016: Amino Acid-Polyamine-Organocation (APC) TCDB:2.A.3.8.15 | L-Arginine [extracellular] + L-Cysteine [cytoplasm] => L-Arginine [cytoplasm] + L-Cysteine [extracellular] | several | - | Slc7a9 | -
r1918: Y+LAT2 Utilized transport | L-Alanine [extracellular] + L-Arginine [cytoplasm] + Sodium [extracellular] => L-Alanine [cytoplasm] + L-Arginine [extracellular] + Sodium [cytoplasm] | several | - | Slc7a6 | -
r2017: Amino Acid-Polyamine-Organocation (APC) TCDB:2.A.3.8.15 | L-Arginine [extracellular] + L-Leucine [cytoplasm] => L-Arginine [cytoplasm] + L-Leucine [extracellular] | several | - | Slc7a9 | -
r1923: Y+LAT2 Utilized transport | L-Arginine [cytoplasm] + L-Glutamine [extracellular] + Sodium [extracellular] => L-Arginine [extracellular] + L-Glutamine [cytoplasm] + Sodium [cytoplasm] | several | - | Slc7a6 | -
r2018: Amino Acid-Polyamine-Organocation (APC) TCDB:2.A.3.8.15 | L-Arginine [extracellular] + L-Proline [cytoplasm] => L-Arginine [cytoplasm] + L-Proline [extracellular] | several | - | Slc7a9 | -
r1928: Y+LAT2 Utilized transport | L-Arginine [cytoplasm] + Sodium [extracellular] + L-Serine [extracellular] => L-Arginine [extracellular] + Sodium [cytoplasm] + L-Serine [cytoplasm] | several | - | Slc7a6 | -
r2019: Amino Acid-Polyamine-Organocation (APC) TCDB:2.A.3.8.15 | L-Arginine [extracellular] + L-Asparagine [cytoplasm] => L-Arginine [cytoplasm] + L-Asparagine [extracellular] | several | - | Slc7a9 | -
r1933: Y+LAT2 Utilized transport | L-Arginine [cytoplasm] + L-Methionine [extracellular] + Sodium [extracellular] => L-Arginine [extracellular] + L-Methionine [cytoplasm] + Sodium [cytoplasm] | several | - | Slc7a6 | -
r2020: Amino Acid-Polyamine-Organocation (APC) TCDB:2.A.3.8.15 | L-Arginine [extracellular] + L-Valine [cytoplasm] => L-Arginine [cytoplasm] + L-Valine [extracellular] | several | - | Slc7a9 | -
r1938: Y+LAT2 Utilized transport | L-Arginine [cytoplasm] + Sodium [extracellular] + L-Tryptophan [extracellular] => L-Arginine [extracellular] + Sodium [cytoplasm] + L-Tryptophan [cytoplasm] | several | - | Slc7a6 | -
r2021: Amino Acid-Polyamine-Organocation (APC) TCDB:2.A.3.8.15 | L-Arginine [extracellular] + L-Threonine [cytoplasm] => L-Arginine [cytoplasm] + L-Threonine [extracellular] | several | - | Slc7a9 | -
r1943: Y+LAT2 Utilized transport | L-Arginine [cytoplasm] + Sodium [extracellular] + L-Phenylalanine [extracellular] => L-Arginine [extracellular] + Sodium [cytoplasm] + L-Phenylalanine [cytoplasm] | several | - | Slc7a6 | -
r2022: Amino Acid-Polyamine-Organocation (APC) TCDB:2.A.3.8.15 | L-Arginine [extracellular] + L-Homoserine [cytoplasm] => L-Arginine [cytoplasm] + L-Homoserine [extracellular] | several | - | Slc7a9 | -
r1948: Y+LAT2 Utilized transport | L-Arginine [cytoplasm] + Sodium [extracellular] + L-Tyrosine [extracellular] => L-Arginine [extracellular] + Sodium [cytoplasm] + L-Tyrosine [cytoplasm] | several | - | Slc7a6 | -
r2023: Amino Acid-Polyamine-Organocation (APC) TCDB:2.A.3.8.15 | L-Arginine [extracellular] + L-Isoleucine [cytoplasm] => L-Arginine [cytoplasm] + L-Isoleucine [extracellular] | several | - | Slc7a9 | -
r1953: Y+LAT2 Utilized transport | L-Arginine [cytoplasm] + L-Cysteine [extracellular] + Sodium [extracellular] => L-Arginine [extracellular] + L-Cysteine [cytoplasm] + Sodium [cytoplasm] | several | - | Slc7a6 | -
ASNCYSNaEx: L-cysteine/L-asparagine Na-dependent exchange (Asn-L in) | L-Asparagine [extracellular] + L-Cysteine [cytoplasm] + Sodium [extracellular] => L-Asparagine [cytoplasm] + L-Cysteine [extracellular] + Sodium [cytoplasm] | several | - | Slc1a5 | -
ASNPHELAT2tc_REV: Transport of L-Asparagine into the cell and efflux of L-Phenylalanine out of the cell by LAT2 on the basolateral surfaces of kidney and intestine and Amino Acid-Polyamine-Organocation (APC) TCDB:2.A.3.8.1 (reversible) | L-Asparagine [cytoplasm] + L-Phenylalanine [extracellular] => L-Asparagine [extracellular] + L-Phenylalanine [cytoplasm] | several | - | Slc7a8 | -
ASNATB0tc: Transport of L-Asparagine into the intestinal cells by ATB0 transporter | L-Asparagine [extracellular] + Chloride [extracellular] + 2 Sodium [extracellular] => L-Asparagine [cytoplasm] + Chloride [cytoplasm] + 2 Sodium [cytoplasm] | several | - | Slc6a14 | -
ASNtN1_REV_EXP_1: Asparagine transport (Na, H coupled) (reversible) | L-Asparagine [cytoplasm] + H+ [extracellular] + 2 Sodium [cytoplasm] => L-Asparagine [extracellular] + H+ [cytoplasm] + 2 Sodium [extracellular] | several | - | Slc38a5 | -
ASNB0AT3tc: Asparagine Transport by B0At3 | L-Asparagine [extracellular] + Chloride [extracellular] + Sodium [extracellular] => L-Asparagine [cytoplasm] + Chloride [cytoplasm] + Sodium [cytoplasm] | several | - | Slc6a18 and Cltrn | -
ASNtN1_REV_EXP_2: Asparagine transport (Na, H coupled) (reversible) | L-Asparagine [cytoplasm] + H+ [extracellular] + 2 Sodium [cytoplasm] => L-Asparagine [extracellular] + H+ [cytoplasm] + 2 Sodium [extracellular] | several | - | Slc38a3 | -
ASNGLNNaEx: L-glutamine/L-asparagine Na-dependent exchange (Asn-L in) | L-Asparagine [extracellular] + L-Glutamine [cytoplasm] + Sodium [extracellular] => L-Asparagine [cytoplasm] + L-Glutamine [extracellular] + Sodium [cytoplasm] | several | - | Slc1a5 | -
CYSASNNaEx: L-cysteine/L-asparagine Na-dependent exchange (Cys-L in) | L-Asparagine [cytoplasm] + L-Cysteine [extracellular] + Sodium [extracellular] => L-Asparagine [extracellular] + L-Cysteine [cytoplasm] + Sodium [cytoplasm] | several | - | Slc1a5 | -
ASNPHELAT2tc: Transport of L-Asparagine into the cell and efflux of L-Phenylalanine out of the cell by LAT2 on the basolateral surfaces of kidney and intestine and Amino Acid-Polyamine-Organocation (APC) TCDB:2.A.3.8.1 | L-Asparagine [extracellular] + L-Phenylalanine [cytoplasm] => L-Asparagine [cytoplasm] + L-Phenylalanine [extracellular] | several | - | Slc7a8 | -
GLNASNNaEx: L-glutamine/L-asparagine Na-dependent exchange (Gln-L in) | L-Asparagine [cytoplasm] + L-Glutamine [extracellular] + Sodium [extracellular] => L-Asparagine [extracellular] + L-Glutamine [cytoplasm] + Sodium [cytoplasm] | several | - | Slc1a5 | -
ASNSERNaEx: L-serine/L-asparagine Na-dependent exchange (Asn-L in) | L-Asparagine [extracellular] + Sodium [extracellular] + L-Serine [cytoplasm] => L-Asparagine [cytoplasm] + Sodium [cytoplasm] + L-Serine [extracellular] | several | - | Slc1a5 | -
SERASNNaEx: L-serine/L-asparagine Na-dependent exchange (Ser-L in) | L-Asparagine [cytoplasm] + Sodium [extracellular] + L-Serine [extracellular] => L-Asparagine [extracellular] + Sodium [cytoplasm] + L-Serine [cytoplasm] | several | - | Slc1a5 | -
ASNTHRNaEx: L-threonine/L-asparagine Na-dependent exchange (Asn-L in) | L-Asparagine [extracellular] + Sodium [extracellular] + L-Threonine [cytoplasm] => L-Asparagine [cytoplasm] + Sodium [cytoplasm] + L-Threonine [extracellular] | several | - | Slc1a5 | -
THRASNNaEx: L-threonine/L-asparagine Na-dependent exchange (Thr-L in) | L-Asparagine [cytoplasm] + Sodium [extracellular] + L-Threonine [extracellular] => L-Asparagine [extracellular] + Sodium [cytoplasm] + L-Threonine [cytoplasm] | several | - | Slc1a5 | -
ASNt4_EXP_1: L-asparagine transport in via sodium symport | L-Asparagine [extracellular] + Sodium [extracellular] => L-Asparagine [cytoplasm] + Sodium [cytoplasm] | several | - | Slc38a1 | -
r1553: Amino Acid-Polyamine-Organocation (APC) TCDB:2.A.3.8.1 | L-Asparagine [cytoplasm] + Glycine [extracellular] => L-Asparagine [extracellular] + Glycine [cytoplasm] | several | - | Slc7a5 | -
ASNt4_EXP_2: L-asparagine transport in via sodium symport | L-Asparagine [extracellular] + Sodium [extracellular] => L-Asparagine [cytoplasm] + Sodium [cytoplasm] | several | - | Slc6a14 | -
r1580: Amino Acid-Polyamine-Organocation (APC) TCDB:2.A.3.8.1 | L-Asparagine [cytoplasm] + L-Glutamine [extracellular] => L-Asparagine [extracellular] + L-Glutamine [cytoplasm] | several | - | Slc7a5 | -
ASNt4_EXP_3: L-asparagine transport in via sodium symport | L-Asparagine [extracellular] + Sodium [extracellular] => L-Asparagine [cytoplasm] + Sodium [cytoplasm] | several | - | Slc38a2 | -
r1592: Amino Acid-Polyamine-Organocation (APC) TCDB:2.A.3.8.1 | L-Asparagine [cytoplasm] + L-Serine [extracellular] => L-Asparagine [extracellular] + L-Serine [cytoplasm] | several | - | Slc7a5 | -
ASNt4_EXP_4: L-asparagine transport in via sodium symport | L-Asparagine [extracellular] + Sodium [extracellular] => L-Asparagine [cytoplasm] + Sodium [cytoplasm] | several | - | Slc38a4 | -
r1603: Amino Acid-Polyamine-Organocation (APC) TCDB:2.A.3.8.1 | L-Asparagine [cytoplasm] + L-Methionine [extracellular] => L-Asparagine [extracellular] + L-Methionine [cytoplasm] | several | - | Slc7a5 | -
ASNt4_EXP_5: L-asparagine transport in via sodium symport | L-Asparagine [extracellular] + Sodium [extracellular] => L-Asparagine [cytoplasm] + Sodium [cytoplasm] | several | - | Slc6a19 and Cltrn | -
r1613: Amino Acid-Polyamine-Organocation (APC) TCDB:2.A.3.8.1 | L-Asparagine [cytoplasm] + L-Tryptophan [extracellular] => L-Asparagine [extracellular] + L-Tryptophan [cytoplasm] | several | - | Slc7a5 | -
ASNt4_EXP_6: L-asparagine transport in via sodium symport | L-Asparagine [extracellular] + Sodium [extracellular] => L-Asparagine [cytoplasm] + Sodium [cytoplasm] | several | - | Slc6a19 and Ace2 | -
r1630: Amino Acid-Polyamine-Organocation (APC) TCDB:2.A.3.8.1 | L-Asparagine [cytoplasm] + L-Tyrosine [extracellular] => L-Asparagine [extracellular] + L-Tyrosine [cytoplasm] | several | - | Slc7a5 | -
ASNtN1_EXP_1: Asparagine transport (Na, H coupled) | L-Asparagine [extracellular] + H+ [cytoplasm] + 2 Sodium [extracellular] => L-Asparagine [cytoplasm] + H+ [extracellular] + 2 Sodium [cytoplasm] | several | - | Slc38a5 | -
r1637: Amino Acid-Polyamine-Organocation (APC) TCDB:2.A.3.8.1 | L-Asparagine [cytoplasm] + L-Cysteine [extracellular] => L-Asparagine [extracellular] + L-Cysteine [cytoplasm] | several | - | Slc7a5 | -
ASNtN1_EXP_2: Asparagine transport (Na, H coupled) | L-Asparagine [extracellular] + H+ [cytoplasm] + 2 Sodium [extracellular] => L-Asparagine [cytoplasm] + H+ [extracellular] + 2 Sodium [cytoplasm] | several | - | Slc38a3 | -
r1643: Amino Acid-Polyamine-Organocation (APC) TCDB:2.A.3.8.1 | L-Asparagine [cytoplasm] + L-Leucine [extracellular] => L-Asparagine [extracellular] + L-Leucine [cytoplasm] | several | - | Slc7a5 | -
r1553_REV: Amino Acid-Polyamine-Organocation (APC) TCDB:2.A.3.8.1 (reversible) | L-Asparagine [extracellular] + Glycine [cytoplasm] => L-Asparagine [cytoplasm] + Glycine [extracellular] | several | - | Slc7a5 | -
r1648: Amino Acid-Polyamine-Organocation (APC) TCDB:2.A.3.8.1 | L-Asparagine [cytoplasm] + L-Proline [extracellular] => L-Asparagine [extracellular] + L-Proline [cytoplasm] | several | - | Slc7a5 | -
r1580_REV: Amino Acid-Polyamine-Organocation (APC) TCDB:2.A.3.8.1 (reversible) | L-Asparagine [extracellular] + L-Glutamine [cytoplasm] => L-Asparagine [cytoplasm] + L-Glutamine [extracellular] | several | - | Slc7a5 | -
r1653_REV: Amino Acid-Polyamine-Organocation (APC) TCDB:2.A.3.8.1 (reversible) | L-Asparagine [cytoplasm] + L-Valine [extracellular] => L-Asparagine [extracellular] + L-Valine [cytoplasm] | several | - | Slc7a5 | -
r1592_REV: Amino Acid-Polyamine-Organocation (APC) TCDB:2.A.3.8.1 (reversible) | L-Asparagine [extracellular] + L-Serine [cytoplasm] => L-Asparagine [cytoplasm] + L-Serine [extracellular] | several | - | Slc7a5 | -
r1654_REV: Amino Acid-Polyamine-Organocation (APC) TCDB:2.A.3.8.1 (reversible) | L-Asparagine [cytoplasm] + L-Threonine [extracellular] => L-Asparagine [extracellular] + L-Threonine [cytoplasm] | several | - | Slc7a5 | -
r1603_REV: Amino Acid-Polyamine-Organocation (APC) TCDB:2.A.3.8.1 (reversible) | L-Asparagine [extracellular] + L-Methionine [cytoplasm] => L-Asparagine [cytoplasm] + L-Methionine [extracellular] | several | - | Slc7a5 | -
r1655_REV: Amino Acid-Polyamine-Organocation (APC) TCDB:2.A.3.8.1 (reversible) | L-Asparagine [cytoplasm] + L-Homoserine [extracellular] => L-Asparagine [extracellular] + L-Homoserine [cytoplasm] | several | - | Slc7a5 | -
r1613_REV: Amino Acid-Polyamine-Organocation (APC) TCDB:2.A.3.8.1 (reversible) | L-Asparagine [extracellular] + L-Tryptophan [cytoplasm] => L-Asparagine [cytoplasm] + L-Tryptophan [extracellular] | several | - | Slc7a5 | -
r1656_REV: Amino Acid-Polyamine-Organocation (APC) TCDB:2.A.3.8.1 (reversible) | L-Asparagine [cytoplasm] + L-Isoleucine [extracellular] => L-Asparagine [extracellular] + L-Isoleucine [cytoplasm] | several | - | Slc7a5 | -
r1630_REV: Amino Acid-Polyamine-Organocation (APC) TCDB:2.A.3.8.1 (reversible) | L-Asparagine [extracellular] + L-Tyrosine [cytoplasm] => L-Asparagine [cytoplasm] + L-Tyrosine [extracellular] | several | - | Slc7a5 | -
r1682: Y+LAT2 Utilized transport | L-Asparagine [cytoplasm] + Glycine [extracellular] + Sodium [extracellular] => L-Asparagine [extracellular] + Glycine [cytoplasm] + Sodium [cytoplasm] | several | - | Slc7a6 | -
r1637_REV: Amino Acid-Polyamine-Organocation (APC) TCDB:2.A.3.8.1 (reversible) | L-Asparagine [extracellular] + L-Cysteine [cytoplasm] => L-Asparagine [cytoplasm] + L-Cysteine [extracellular] | several | - | Slc7a5 | -
r1742: Y+LAT2 Utilized transport | L-Asparagine [cytoplasm] + L-Methionine [extracellular] + Sodium [extracellular] => L-Asparagine [extracellular] + L-Methionine [cytoplasm] + Sodium [cytoplasm] | several | - | Slc7a6 | -
r1643_REV: Amino Acid-Polyamine-Organocation (APC) TCDB:2.A.3.8.1 (reversible) | L-Asparagine [extracellular] + L-Leucine [cytoplasm] => L-Asparagine [cytoplasm] + L-Leucine [extracellular] | several | - | Slc7a5 | -
r1757: Y+LAT2 Utilized transport | L-Asparagine [cytoplasm] + Sodium [extracellular] + L-Tryptophan [extracellular] => L-Asparagine [extracellular] + Sodium [cytoplasm] + L-Tryptophan [cytoplasm] | several | - | Slc7a6 | -
r1648_REV: Amino Acid-Polyamine-Organocation (APC) TCDB:2.A.3.8.1 (reversible) | L-Asparagine [extracellular] + L-Proline [cytoplasm] => L-Asparagine [cytoplasm] + L-Proline [extracellular] | several | - | Slc7a5 | -
r1772: Y+LAT2 Utilized transport | L-Asparagine [cytoplasm] + Sodium [extracellular] + L-Phenylalanine [extracellular] => L-Asparagine [extracellular] + Sodium [cytoplasm] + L-Phenylalanine [cytoplasm] | several | - | Slc7a6 | -
r1653: Amino Acid-Polyamine-Organocation (APC) TCDB:2.A.3.8.1 | L-Asparagine [extracellular] + L-Valine [cytoplasm] => L-Asparagine [cytoplasm] + L-Valine [extracellular] | several | - | Slc7a5 | -
r1787: Y+LAT2 Utilized transport | L-Asparagine [cytoplasm] + Sodium [extracellular] + L-Tyrosine [extracellular] => L-Asparagine [extracellular] + Sodium [cytoplasm] + L-Tyrosine [cytoplasm] | several | - | Slc7a6 | -
r1654: Amino Acid-Polyamine-Organocation (APC) TCDB:2.A.3.8.1 | L-Asparagine [extracellular] + L-Threonine [cytoplasm] => L-Asparagine [cytoplasm] + L-Threonine [extracellular] | several | - | Slc7a5 | -
r1817: Y+LAT2 Utilized transport | L-Asparagine [cytoplasm] + L-Leucine [extracellular] + Sodium [extracellular] => L-Asparagine [extracellular] + L-Leucine [cytoplasm] + Sodium [cytoplasm] | several | - | Slc7a6 | -
r1655: Amino Acid-Polyamine-Organocation (APC) TCDB:2.A.3.8.1 | L-Asparagine [extracellular] + L-Homoserine [cytoplasm] => L-Asparagine [cytoplasm] + L-Homoserine [extracellular] | several | - | Slc7a5 | -
r1832: Y+LAT2 Utilized transport | L-Asparagine [cytoplasm] + Sodium [extracellular] + L-Proline [extracellular] => L-Asparagine [extracellular] + Sodium [cytoplasm] + L-Proline [cytoplasm] | several | - | Slc7a6 | -
r1656: Amino Acid-Polyamine-Organocation (APC) TCDB:2.A.3.8.1 | L-Asparagine [extracellular] + L-Isoleucine [cytoplasm] => L-Asparagine [cytoplasm] + L-Isoleucine [extracellular] | several | - | Slc7a5 | -
r1863: Y+LAT2 Utilized transport | L-Asparagine [cytoplasm] + Sodium [extracellular] + L-Valine [extracellular] => L-Asparagine [extracellular] + Sodium [cytoplasm] + L-Valine [cytoplasm] | several | - | Slc7a6 | -
r1837: Y+LAT2 Utilized transport | L-Asparagine [extracellular] + Glycine [cytoplasm] + Sodium [extracellular] => L-Asparagine [cytoplasm] + Glycine [extracellular] + Sodium [cytoplasm] | several | - | Slc7a6 | -
r1893: Y+LAT2 Utilized transport | L-Asparagine [cytoplasm] + L-Homoserine [extracellular] + Sodium [extracellular] => L-Asparagine [extracellular] + L-Homoserine [cytoplasm] + Sodium [cytoplasm] | several | - | Slc7a6 | -
r1841: Y+LAT2 Utilized transport | L-Asparagine [extracellular] + L-Methionine [cytoplasm] + Sodium [extracellular] => L-Asparagine [cytoplasm] + L-Methionine [extracellular] + Sodium [cytoplasm] | several | - | Slc7a6 | -
r1908: Y+LAT2 Utilized transport | L-Asparagine [cytoplasm] + L-Isoleucine [extracellular] + Sodium [extracellular] => L-Asparagine [extracellular] + L-Isoleucine [cytoplasm] + Sodium [cytoplasm] | several | - | Slc7a6 | -
r1842: Y+LAT2 Utilized transport | L-Asparagine [extracellular] + Sodium [extracellular] + L-Tryptophan [cytoplasm] => L-Asparagine [cytoplasm] + Sodium [cytoplasm] + L-Tryptophan [extracellular] | several | - | Slc7a6 | -
r2003: Amino Acid-Polyamine-Organocation (APC) TCDB:2.A.3.8.15 | L-Asparagine [cytoplasm] + L-Lysine [extracellular] => L-Asparagine [extracellular] + L-Lysine [cytoplasm] | several | - | Slc7a9 | -
r1843: Y+LAT2 Utilized transport | L-Asparagine [extracellular] + Sodium [extracellular] + L-Phenylalanine [cytoplasm] => L-Asparagine [cytoplasm] + Sodium [cytoplasm] + L-Phenylalanine [extracellular] | several | - | Slc7a6 | -
r2035: Amino Acid-Polyamine-Organocation (APC) TCDB:2.A.3.8.15 | L-Asparagine [cytoplasm] + Ornithine [extracellular] => L-Asparagine [extracellular] + Ornithine [cytoplasm] | several | - | Slc7a9 | -
r1844: Y+LAT2 Utilized transport | L-Asparagine [extracellular] + Sodium [extracellular] + L-Tyrosine [cytoplasm] => L-Asparagine [cytoplasm] + Sodium [cytoplasm] + L-Tyrosine [extracellular] | several | - | Slc7a6 | -
r2051: Amino Acid-Polyamine-Organocation (APC) TCDB:2.A.3.8.15 | L-Asparagine [cytoplasm] + L-Histidine [extracellular] => L-Asparagine [extracellular] + L-Histidine [cytoplasm] | several | - | Slc7a9 | -
r1846: Y+LAT2 Utilized transport | L-Asparagine [extracellular] + L-Leucine [cytoplasm] + Sodium [extracellular] => L-Asparagine [cytoplasm] + L-Leucine [extracellular] + Sodium [cytoplasm] | several | - | Slc7a6 | -
r2067: Amino Acid-Polyamine-Organocation (APC) TCDB:2.A.3.8.15 | L-Asparagine [cytoplasm] + L-Citrulline [extracellular] => L-Asparagine [extracellular] + L-Citrulline [cytoplasm] | several | - | Slc7a9 | -
r1847: Y+LAT2 Utilized transport | L-Asparagine [extracellular] + Sodium [extracellular] + L-Proline [cytoplasm] => L-Asparagine [cytoplasm] + Sodium [cytoplasm] + L-Proline [extracellular] | several | - | Slc7a6 | -
r2532_REV: Major Facilitator(MFS) TCDB:2.A.1.44.1 (reversible) | L-Asparagine [cytoplasm] => L-Asparagine [extracellular] | several | - | Slc43a1 | -
r1848: Y+LAT2 Utilized transport | L-Asparagine [extracellular] + Sodium [extracellular] + L-Valine [cytoplasm] => L-Asparagine [cytoplasm] + Sodium [cytoplasm] + L-Valine [extracellular] | several | - | Slc7a6 | -
VALATB0tc: Transport of L-Valine into the intestinal cells by ATB0 transporter | Chloride [extracellular] + 2 Sodium [extracellular] + L-Valine [extracellular] => Chloride [cytoplasm] + 2 Sodium [cytoplasm] + L-Valine [cytoplasm] | several | - | Slc6a14 | -
GABABGTtc_REV: GABA Transport by Bgt (reversible) | 4-Aminobutanoate [cytoplasm] + Chloride [cytoplasm] + Sodium [cytoplasm] => 4-Aminobutanoate [extracellular] + Chloride [extracellular] + Sodium [extracellular] | several | - | Slc6a12 | -
ABUTt2r: 4 aminobutyrate reversible transport in via proton symport | 4-Aminobutanoate [extracellular] + H+ [extracellular] => 4-Aminobutanoate [cytoplasm] + H+ [cytoplasm] | several | - | Slc36a1 | -
ABUTt2r_REV: 4 aminobutyrate reversible transport in via proton symport (reversible) | 4-Aminobutanoate [cytoplasm] + H+ [cytoplasm] => 4-Aminobutanoate [extracellular] + H+ [extracellular] | several | - | Slc36a1 | -
ABUTt4_2_r_EXP_1: ABUTt4 LPAREN 2 RPAREN r | 4-Aminobutanoate [extracellular] + 2 Sodium [extracellular] => 4-Aminobutanoate [cytoplasm] + 2 Sodium [cytoplasm] | several | - | Slc6a1 | -
ABUTt4_2_r_REV_EXP_1: ABUTt4 LPAREN 2 RPAREN r (reversible) | 4-Aminobutanoate [cytoplasm] + 2 Sodium [cytoplasm] => 4-Aminobutanoate [extracellular] + 2 Sodium [extracellular] | several | - | Slc6a1 | -
ABUTt4_2_r_EXP_2: ABUTt4 LPAREN 2 RPAREN r | 4-Aminobutanoate [extracellular] + 2 Sodium [extracellular] => 4-Aminobutanoate [cytoplasm] + 2 Sodium [cytoplasm] | several | - | Slc6a11 | -
ABUTt4_2_r_REV_EXP_2: ABUTt4 LPAREN 2 RPAREN r (reversible) | 4-Aminobutanoate [cytoplasm] + 2 Sodium [cytoplasm] => 4-Aminobutanoate [extracellular] + 2 Sodium [extracellular] | several | - | Slc6a11 | -
ABUTt4_2_r_EXP_3: ABUTt4 LPAREN 2 RPAREN r | 4-Aminobutanoate [extracellular] + 2 Sodium [extracellular] => 4-Aminobutanoate [cytoplasm] + 2 Sodium [cytoplasm] | several | - | Slc6a13 | -
ABUTt4_2_r_REV_EXP_3: ABUTt4 LPAREN 2 RPAREN r (reversible) | 4-Aminobutanoate [cytoplasm] + 2 Sodium [cytoplasm] => 4-Aminobutanoate [extracellular] + 2 Sodium [extracellular] | several | - | Slc6a13 | -
ABUTt4_2_r_EXP_4: ABUTt4 LPAREN 2 RPAREN r | 4-Aminobutanoate [extracellular] + 2 Sodium [extracellular] => 4-Aminobutanoate [cytoplasm] + 2 Sodium [cytoplasm] | several | - | Slc6a12 | -
ABUTt4_2_r_REV_EXP_4: ABUTt4 LPAREN 2 RPAREN r (reversible) | 4-Aminobutanoate [cytoplasm] + 2 Sodium [cytoplasm] => 4-Aminobutanoate [extracellular] + 2 Sodium [extracellular] | several | - | Slc6a12 | -
GABABGTtc: GABA Transport by Bgt | 4-Aminobutanoate [extracellular] + Chloride [extracellular] + Sodium [extracellular] => 4-Aminobutanoate [cytoplasm] + Chloride [cytoplasm] + Sodium [cytoplasm] | several | - | Slc6a12 | -
GABAVESSEC_1: GABA Secretion via Secretory Vesicle (ATP Driven) | 4-Aminobutanoate [cytoplasm] + ATP [cytoplasm] + H2O [cytoplasm] => 4-Aminobutanoate [extracellular] + ADP [cytoplasm] + H+ [cytoplasm] + Orthophosphate [cytoplasm] | several | - | Slc32a1 | -
HMR_9604: HMR 9604 | 4-Aminobutanoate [extracellular] + 2 Chloride [extracellular] + 3 Sodium [extracellular] => 4-Aminobutanoate [cytoplasm] + 2 Chloride [cytoplasm] + 3 Sodium [cytoplasm] | several | - | Slc6a12 | -
GLYt7_211_r_REV: GLYt7 LPAREN 211 RPAREN r (reversible) | Chloride [cytoplasm] + Glycine [cytoplasm] + 2 Sodium [cytoplasm] => Chloride [extracellular] + Glycine [extracellular] + 2 Sodium [extracellular] | several | - | Slc6a9 | -
BALABETAtc: Transport of beta alanine into the intestinal cells by beta transport system | Beta-Alanine [extracellular] + Chloride [extracellular] + 2 Sodium [extracellular] => Beta-Alanine [cytoplasm] + Chloride [cytoplasm] + 2 Sodium [cytoplasm] | several | - | Slc6a6 | -
BALAVECSEC_1: B-Alanine Secretion via Secretory Vesicle (ATP Driven) | Beta-Alanine [cytoplasm] + ATP [cytoplasm] + H2O [cytoplasm] => ADP [cytoplasm] + Beta-Alanine [extracellular] + H+ [cytoplasm] + Orthophosphate [cytoplasm] | several | - | Slc32a1 | -
BALAt2r: Beta Alanine transport in via proton symport | Beta-Alanine [extracellular] + H+ [extracellular] => Beta-Alanine [cytoplasm] + H+ [cytoplasm] | several | - | Slc36a1 | -
r0899: Amino acid transporter ATB0+ Facilitated diffusion | Beta-Alanine [cytoplasm] => Beta-Alanine [extracellular] | several | - | - | -
HMR_9602: HMR 9602 | Beta-Alanine [extracellular] + 2 Chloride [extracellular] + 3 Sodium [extracellular] => Beta-Alanine [cytoplasm] + 2 Chloride [cytoplasm] + 3 Sodium [cytoplasm] | several | - | Slc6a12 | -
GLYt7_311_r_REV: GLYt7 LPAREN 311 RPAREN r (reversible) | Chloride [cytoplasm] + Glycine [cytoplasm] + 3 Sodium [cytoplasm] => Chloride [extracellular] + Glycine [extracellular] + 3 Sodium [extracellular] | several | - | Slc6a5 | -
BETBGTtc: Betaine Transport by Bgt | Chloride [extracellular] + Glycine Betaine [extracellular] + Sodium [extracellular] => Chloride [cytoplasm] + Glycine Betaine [cytoplasm] + Sodium [cytoplasm] | several | - | Slc6a12 | -
HC00319t1_REV: Malonate Transport, Antiport with Chloride (reversible) | Malonate [extracellular] + Chloride [cytoplasm] => Malonate [cytoplasm] + Chloride [extracellular] | several | - | - | -
HC00319t1: Malonate Transport, Antiport with Chloride | Malonate [cytoplasm] + Chloride [extracellular] => Malonate [extracellular] + Chloride [cytoplasm] | several | - | - | -
HC00319t2_REV: Malonate Transport, Antiport with Bicarbonate (reversible) | Malonate [extracellular] + Bicarbonate [cytoplasm] => Malonate [cytoplasm] + Bicarbonate [extracellular] | several | - | - | -
HC00319t2: Malonate Transport, Antiport with Bicarbonate | Malonate [cytoplasm] + Bicarbonate [extracellular] => Malonate [extracellular] + Bicarbonate [cytoplasm] | several | - | - | -
HMR_7903_REV: HMR 7903 (reversible) | Malonate [extracellular] => Malonate [cytoplasm] | several | - | - | -
HMR_7903: HMR 7903 | Malonate [cytoplasm] => Malonate [extracellular] | several | - | - | -
12DHCHOLt_EXP_1: 12-Dehydrocholic acid transport via bicarbonate countertransport | 12-Dehydrocholic acid; 12-Oxodeoxycholic acid; 12oxo-3alpha,7alpha-Dihydroxy-5beta-cholan-24-oic acid [extracellular] + Bicarbonate [cytoplasm] => 12-Dehydrocholic acid; 12-Oxodeoxycholic acid; 12oxo-3alpha,7alpha-Dihydroxy-5beta-cholan-24-oic acid [cytoplasm] + Bicarbonate [extracellular] | several | - | Slco1b2 | -
12DHCHOLabc_EXP_1: 12-Dehydrocholic acid ABC bile acid transporter | 12-Dehydrocholic acid; 12-Oxodeoxycholic acid; 12oxo-3alpha,7alpha-Dihydroxy-5beta-cholan-24-oic acid [cytoplasm] + ATP [cytoplasm] + H2O [cytoplasm] => 12-Dehydrocholic acid; 12-Oxodeoxycholic acid; 12oxo-3alpha,7alpha-Dihydroxy-5beta-cholan-24-oic acid [extracellular] + ADP [cytoplasm] + H+ [cytoplasm] + Orthophosphate [cytoplasm] | several | - | Abcc3 | -
12DHCHOLt2_EXP_1: 12-Dehydrocholic acid transport via sodium cotransport | 12-Dehydrocholic acid; 12-Oxodeoxycholic acid; 12oxo-3alpha,7alpha-Dihydroxy-5beta-cholan-24-oic acid [extracellular] + 2 Sodium [extracellular] => 12-Dehydrocholic acid; 12-Oxodeoxycholic acid; 12oxo-3alpha,7alpha-Dihydroxy-5beta-cholan-24-oic acid [cytoplasm] + 2 Sodium [cytoplasm] | several | - | Slc10a1 | -
12DHCHOLabc_EXP_2: 12-Dehydrocholic acid ABC bile acid transporter | 12-Dehydrocholic acid; 12-Oxodeoxycholic acid; 12oxo-3alpha,7alpha-Dihydroxy-5beta-cholan-24-oic acid [cytoplasm] + ATP [cytoplasm] + H2O [cytoplasm] => 12-Dehydrocholic acid; 12-Oxodeoxycholic acid; 12oxo-3alpha,7alpha-Dihydroxy-5beta-cholan-24-oic acid [extracellular] + ADP [cytoplasm] + H+ [cytoplasm] + Orthophosphate [cytoplasm] | several | - | Abcb11 | -
12DHCHOLt2_EXP_2: 12-Dehydrocholic acid transport via sodium cotransport | 12-Dehydrocholic acid; 12-Oxodeoxycholic acid; 12oxo-3alpha,7alpha-Dihydroxy-5beta-cholan-24-oic acid [extracellular] + 2 Sodium [extracellular] => 12-Dehydrocholic acid; 12-Oxodeoxycholic acid; 12oxo-3alpha,7alpha-Dihydroxy-5beta-cholan-24-oic acid [cytoplasm] + 2 Sodium [cytoplasm] | several | - | Slc10a2 | -
12DHCHOLabc_EXP_3: 12-Dehydrocholic acid ABC bile acid transporter | 12-Dehydrocholic acid; 12-Oxodeoxycholic acid; 12oxo-3alpha,7alpha-Dihydroxy-5beta-cholan-24-oic acid [cytoplasm] + ATP [cytoplasm] + H2O [cytoplasm] => 12-Dehydrocholic acid; 12-Oxodeoxycholic acid; 12oxo-3alpha,7alpha-Dihydroxy-5beta-cholan-24-oic acid [extracellular] + ADP [cytoplasm] + H+ [cytoplasm] + Orthophosphate [cytoplasm] | several | - | Abcc2 | -
12DHCHOLt_EXP_2: 12-Dehydrocholic acid transport via bicarbonate countertransport | 12-Dehydrocholic acid; 12-Oxodeoxycholic acid; 12oxo-3alpha,7alpha-Dihydroxy-5beta-cholan-24-oic acid [extracellular] + Bicarbonate [cytoplasm] => 12-Dehydrocholic acid; 12-Oxodeoxycholic acid; 12oxo-3alpha,7alpha-Dihydroxy-5beta-cholan-24-oic acid [cytoplasm] + Bicarbonate [extracellular] | several | - | Slco2b1 | -
12DHCHOLabc_EXP_4: 12-Dehydrocholic acid ABC bile acid transporter | 12-Dehydrocholic acid; 12-Oxodeoxycholic acid; 12oxo-3alpha,7alpha-Dihydroxy-5beta-cholan-24-oic acid [cytoplasm] + ATP [cytoplasm] + H2O [cytoplasm] => 12-Dehydrocholic acid; 12-Oxodeoxycholic acid; 12oxo-3alpha,7alpha-Dihydroxy-5beta-cholan-24-oic acid [extracellular] + ADP [cytoplasm] + H+ [cytoplasm] + Orthophosphate [cytoplasm] | several | - | Abcc4 | -
12DHCHOLt_EXP_3: 12-Dehydrocholic acid transport via bicarbonate countertransport | 12-Dehydrocholic acid; 12-Oxodeoxycholic acid; 12oxo-3alpha,7alpha-Dihydroxy-5beta-cholan-24-oic acid [extracellular] + Bicarbonate [cytoplasm] => 12-Dehydrocholic acid; 12-Oxodeoxycholic acid; 12oxo-3alpha,7alpha-Dihydroxy-5beta-cholan-24-oic acid [cytoplasm] + Bicarbonate [extracellular] | several | - | Slc51b | -
12DHCHOLt_REV_EXP_1: 12-Dehydrocholic acid transport via bicarbonate countertransport (reversible) | 12-Dehydrocholic acid; 12-Oxodeoxycholic acid; 12oxo-3alpha,7alpha-Dihydroxy-5beta-cholan-24-oic acid [cytoplasm] + Bicarbonate [extracellular] => 12-Dehydrocholic acid; 12-Oxodeoxycholic acid; 12oxo-3alpha,7alpha-Dihydroxy-5beta-cholan-24-oic acid [extracellular] + Bicarbonate [cytoplasm] | several | - | Slco1b2 | -
12DHCHOLt_EXP_4: 12-Dehydrocholic acid transport via bicarbonate countertransport | 12-Dehydrocholic acid; 12-Oxodeoxycholic acid; 12oxo-3alpha,7alpha-Dihydroxy-5beta-cholan-24-oic acid [extracellular] + Bicarbonate [cytoplasm] => 12-Dehydrocholic acid; 12-Oxodeoxycholic acid; 12oxo-3alpha,7alpha-Dihydroxy-5beta-cholan-24-oic acid [cytoplasm] + Bicarbonate [extracellular] | several | - | Slc51a | -
12DHCHOLt_REV_EXP_2: 12-Dehydrocholic acid transport via bicarbonate countertransport (reversible) | 12-Dehydrocholic acid; 12-Oxodeoxycholic acid; 12oxo-3alpha,7alpha-Dihydroxy-5beta-cholan-24-oic acid [cytoplasm] + Bicarbonate [extracellular] => 12-Dehydrocholic acid; 12-Oxodeoxycholic acid; 12oxo-3alpha,7alpha-Dihydroxy-5beta-cholan-24-oic acid [extracellular] + Bicarbonate [cytoplasm] | several | - | Slco2b1 | -
2HCO3_NAt_REV_EXP_1: Bicarbonate transport (Na/HCO3 1:2 cotransport) (reversible) | 2 Bicarbonate [cytoplasm] + Sodium [cytoplasm] => 2 Bicarbonate [extracellular] + Sodium [extracellular] | several | - | Slc4a5 | -
12DHCHOLt_REV_EXP_3: 12-Dehydrocholic acid transport via bicarbonate countertransport (reversible) | 12-Dehydrocholic acid; 12-Oxodeoxycholic acid; 12oxo-3alpha,7alpha-Dihydroxy-5beta-cholan-24-oic acid [cytoplasm] + Bicarbonate [extracellular] => 12-Dehydrocholic acid; 12-Oxodeoxycholic acid; 12oxo-3alpha,7alpha-Dihydroxy-5beta-cholan-24-oic acid [extracellular] + Bicarbonate [cytoplasm] | several | - | Slc51b | -
2HCO3_NAt_REV_EXP_2: Bicarbonate transport (Na/HCO3 1:2 cotransport) (reversible) | 2 Bicarbonate [cytoplasm] + Sodium [cytoplasm] => 2 Bicarbonate [extracellular] + Sodium [extracellular] | several | - | Slc4a4 | -
12DHCHOLt_REV_EXP_4: 12-Dehydrocholic acid transport via bicarbonate countertransport (reversible) | 12-Dehydrocholic acid; 12-Oxodeoxycholic acid; 12oxo-3alpha,7alpha-Dihydroxy-5beta-cholan-24-oic acid [cytoplasm] + Bicarbonate [extracellular] => 12-Dehydrocholic acid; 12-Oxodeoxycholic acid; 12oxo-3alpha,7alpha-Dihydroxy-5beta-cholan-24-oic acid [extracellular] + Bicarbonate [cytoplasm] | several | - | Slc51a | -
3DHCDCHOLt_EXP_1: 3-Dehydrochenodeoxycholic acid transport via bicarbonate countertransport | 3-Dehydrochenodeoxychollyc acid; 7oxo-3alpha-hydroxy-5beta-cholan-24-oic acid [extracellular] + Bicarbonate [cytoplasm] => 3-Dehydrochenodeoxychollyc acid; 7oxo-3alpha-hydroxy-5beta-cholan-24-oic acid [cytoplasm] + Bicarbonate [extracellular] | several | - | Slco1b2 | -
3DHCDCHOLabc_EXP_1: 3-Dehydrochenodeoxycholic acid ABC bile acid transporter | 3-Dehydrochenodeoxychollyc acid; 7oxo-3alpha-hydroxy-5beta-cholan-24-oic acid [cytoplasm] + ATP [cytoplasm] + H2O [cytoplasm] => 3-Dehydrochenodeoxychollyc acid; 7oxo-3alpha-hydroxy-5beta-cholan-24-oic acid [extracellular] + ADP [cytoplasm] + H+ [cytoplasm] + Orthophosphate [cytoplasm] | several | - | Abcc3 | -
3DHCDCHOLt2_EXP_1: 3-Dehydrochenodeoxycholic acid transport via sodium cotransport | 3-Dehydrochenodeoxychollyc acid; 7oxo-3alpha-hydroxy-5beta-cholan-24-oic acid [extracellular] + 2 Sodium [extracellular] => 3-Dehydrochenodeoxychollyc acid; 7oxo-3alpha-hydroxy-5beta-cholan-24-oic acid [cytoplasm] + 2 Sodium [cytoplasm] | several | - | Slc10a1 | -
3DHCDCHOLabc_EXP_2: 3-Dehydrochenodeoxycholic acid ABC bile acid transporter | 3-Dehydrochenodeoxychollyc acid; 7oxo-3alpha-hydroxy-5beta-cholan-24-oic acid [cytoplasm] + ATP [cytoplasm] + H2O [cytoplasm] => 3-Dehydrochenodeoxychollyc acid; 7oxo-3alpha-hydroxy-5beta-cholan-24-oic acid [extracellular] + ADP [cytoplasm] + H+ [cytoplasm] + Orthophosphate [cytoplasm] | several | - | Abcb11 | -
3DHCDCHOLt2_EXP_2: 3-Dehydrochenodeoxycholic acid transport via sodium cotransport | 3-Dehydrochenodeoxychollyc acid; 7oxo-3alpha-hydroxy-5beta-cholan-24-oic acid [extracellular] + 2 Sodium [extracellular] => 3-Dehydrochenodeoxychollyc acid; 7oxo-3alpha-hydroxy-5beta-cholan-24-oic acid [cytoplasm] + 2 Sodium [cytoplasm] | several | - | Slc10a2 | -
3DHCDCHOLabc_EXP_3: 3-Dehydrochenodeoxycholic acid ABC bile acid transporter | 3-Dehydrochenodeoxychollyc acid; 7oxo-3alpha-hydroxy-5beta-cholan-24-oic acid [cytoplasm] + ATP [cytoplasm] + H2O [cytoplasm] => 3-Dehydrochenodeoxychollyc acid; 7oxo-3alpha-hydroxy-5beta-cholan-24-oic acid [extracellular] + ADP [cytoplasm] + H+ [cytoplasm] + Orthophosphate [cytoplasm] | several | - | Abcc2 | -
3DHCDCHOLt_EXP_2: 3-Dehydrochenodeoxycholic acid transport via bicarbonate countertransport | 3-Dehydrochenodeoxychollyc acid; 7oxo-3alpha-hydroxy-5beta-cholan-24-oic acid [extracellular] + Bicarbonate [cytoplasm] => 3-Dehydrochenodeoxychollyc acid; 7oxo-3alpha-hydroxy-5beta-cholan-24-oic acid [cytoplasm] + Bicarbonate [extracellular] | several | - | Slco2b1 | -
3DHCDCHOLabc_EXP_4: 3-Dehydrochenodeoxycholic acid ABC bile acid transporter | 3-Dehydrochenodeoxychollyc acid; 7oxo-3alpha-hydroxy-5beta-cholan-24-oic acid [cytoplasm] + ATP [cytoplasm] + H2O [cytoplasm] => 3-Dehydrochenodeoxychollyc acid; 7oxo-3alpha-hydroxy-5beta-cholan-24-oic acid [extracellular] + ADP [cytoplasm] + H+ [cytoplasm] + Orthophosphate [cytoplasm] | several | - | Abcc4 | -